bin_19_unicycler (gzampieri/coco_paper): Amino acids and related molecules
Organism: an organism or community that the file does not name
3 reactions and 1 gene.
The model file names no subsystems; reactions are grouped by the subsystem or pathway that their identifiers have in BiGG, VMH, KEGG or MetaCyc, so a group may be only a fragment of its pathway.

1. Imidazolonepropionase, EC 3.5.2, 3.5.2.7
   H2O + 4-Imidazolone-5-propanoate => N-Formimidoyl-L-glutamate  (cytosol)
   Genes: bin_19_unicycler__23_5

2. L methionine R oxide reductase  trdrd
   Reduced thioredoxin + L methionine R oxide => H2O + L-Methionine + Oxidized thioredoxin  (cytosol)

3. L methionine S oxide reductase  trdrd, EC 1.8.4.13, 1.8.4.14
   Reduced thioredoxin + L Methionine S oxide => H2O + L-Methionine + Oxidized thioredoxin  (cytosol)